One subsystem of AGORA2 Streptococcus mutans TCI 278, a genome-scale metabolic model of Streptococcus mutans TCI 278, version 2.01: 11 reactions and 6 genes.

- Apigenin 7-O-beta-D-glucoside + UDP-apiose <-> Apigenin 7-O-[beta-D-apiosyl-(1->2)-beta-D-glucoside] + proton + UDP in the cytosol. UDP-apiose:apigenin 7-O-beta-D-glucoside 2-O-beta-D-apiofuranosyltransferase, encoded by KC5_RS0101230.
- Digalacturonate + Water <-> 2 D-Galacturonate in the cytosol. Digalacturonate hydrolase, encoded by KC5_RS0103885 or WP_002274048.1.
- 29 Water + Chicory inulin -> 29 D-Fructose + D-glucose in the cytosol. Inulin degradation by beta-2->1-fructanase, no gene assigned.
- 2 Water + Kestose (2 fru, 1 glc inulin-type fructo-oligosaccharide) -> 2 D-Fructose + D-glucose in the extracellular space. Beta-2-1 fructan degradation, extracellular (EC 3.2.1.65), no gene assigned.
- 4 Water + Kestopentaose (4 fru, 1 glc inulin-type fructo-oligosaccharide) -> 4 D-Fructose + D-glucose in the extracellular space. Beta-2-1 fructan degradation, extracellular (EC 3.2.1.65), no gene assigned.
- 3 Water + Kestotetraose (3 fru, 1 glc inulin-type fructo-oligosaccharide) -> 3 D-Fructose + D-glucose in the extracellular space. Beta-2-1 fructan degradation, extracellular (EC 3.2.1.65), no gene assigned.
- Water + Stachyose <-> D-Galactose + Raffinose in the cytosol. a-galactosidase (stachyose) (EC 3.2.1.22), encoded by WP_002267859.1 or KC5_RS0103855.
- Water + Raffinose -> D-Galactose + Sucrose in the cytosol. Raffinose galactohydrolase (EC 3.2.1.22), encoded by WP_002267859.1 or KC5_RS0103855.
- Water + Sucrose -> D-Fructose + D-glucose in the cytosol. sucrose hydrolyzing enzyme (EC 3.2.1.26), no gene assigned.
- Water + Raffinose -> D-Fructose + Melibiose in the cytosol. raffinose hydrolyzing enzyme (EC 3.2.1.26), encoded by KC5_RS0100350.
- Water + Melibiose -> D-Galactose + D-glucose in the cytosol. a-galactosidase (melibiose) (EC 3.2.1.22), encoded by KC5_RS0103855 or WP_002267859.1.

Genes: KC5_RS0101230, KC5_RS0103885, WP_002274048.1, KC5_RS0103855, WP_002267859.1, KC5_RS0100350

Subsystem: Plant polysaccharide degradation